AGORA 1.03 Alistipes finegoldii DSM 17242: Thiamine metabolism
Organism: Alistipes finegoldii DSM 17242
3 reactions and 4 genes.

reaction | equation | compartment | EC | gene rule | PMID
thiamine kinase | ATP + Thiamin → ADP + H+ + Thiamin monophosphate | cytosol | 2.7.1.89 | - | -
thiamine-phosphate kinase | ATP + Thiamin monophosphate → ADP + Thiamine diphosphate | cytosol | 2.7.4.16 | g.27343.CDS.115 or g.27343.CDS.1400 | -
thiaminase | H2O + Thiamin → 4-Amino-5-hydroxymethyl-2-methylpyrimidine + 4-Methyl-5-(2-hydroxyethyl)-thiazole + H+ | cytosol | 3.5.99.2 | g.27343.CDS.2365 or g.27343.CDS.2775 | -

Genes: g.27343.CDS.2365, g.27343.CDS.2775, g.27343.CDS.115, g.27343.CDS.1400